One subsystem of GCF_001421965 (apachecolab/GEM-Generation-Pipeline), a genome-scale metabolic model of an organism or community that the file does not name: 8 reactions and 8 genes.
The model file names no subsystems; reactions are grouped by the subsystem or pathway that their identifiers have in BiGG, VMH, KEGG or MetaCyc, so a group may be only a fragment of its pathway.

reaction | equation | compartment | EC | gene rule | PMID
Isocitrate lyase | Isocitrate → Glyoxylate + Succinate | cytosol | 4.1.3.1 | WP_235531954.1 | -
Malate synthase | Acetyl-CoA + Glyoxylate + H2O → CoA + H+ + L-Malate | cytosol | 2.3.3.9 | WP_056000925.1 | -
Malic enzyme (NAD) | L-Malate + NAD+ → CO2 + NADH + Pyruvate | cytosol | 1.1.1.38, 1.1.1.39 | WP_056004486.1 or WP_235531605.1 | -
Malic enzyme (NADP) | L-Malate + NADP+ → CO2 + NADPH + Pyruvate | cytosol | 1.1.1.40 | WP_056004486.1 or WP_235531605.1 | -
Inorganic diphosphatase | H2O + Diphosphate → H+ + 2 Phosphate | cytosol | 3.6.1.1 | WP_055995774.1 or WP_082449738.1 | -
Inorganic triphosphatase | H2O + Inorganic triphosphate → H+ + Phosphate + Diphosphate | cytosol | 3.6.1.25 | WP_082449738.1 | -
Phosphoenolpyruvate carboxylase | CO2 + H2O + Phosphoenolpyruvate → H+ + Oxaloacetate + Phosphate | cytosol | 4.1.1.31 | WP_056001475.1 | -
Phosphoenolpyruvate carboxykinase | ATP + Oxaloacetate → ADP + CO2 + Phosphoenolpyruvate | cytosol | 4.1.1.49 | WP_056000059.1 | -

Subsystem: Anaplerotic Reactions